One subsystem of Selaginella_moellendorffii_SEED_model (dengxiao01/model_contorl), a genome-scale metabolic model of Selaginella moellendorffii: 3 reactions and 1 gene.
The model file names no subsystems; reactions are grouped by the subsystem or pathway that their identifiers have in BiGG, VMH, KEGG or MetaCyc, so a group may be only a fragment of its pathway.

- Homocysteine + 5-Methyltetrahydropteroyltri-L-glutamate ⇌ L-Methionine + H4PteGlu3 in the cytosol_0. tetrahydropteroyltriglutamate methyltransferase (EC 2.1.1.14), encoded by 171028.
- Homocysteine + 5-Methyltetrahydropteroyltri-L-glutamate ⇌ L-Methionine + H4PteGlu3 in the stroma_0. tetrahydropteroyltriglutamate methyltransferase d0 (EC 2.1.1.14), encoded by 171028.
- Homocysteine + 5-Methyltetrahydropteroyltri-L-glutamate ⇌ L-Methionine + H4PteGlu3 in the peroxisome_0. tetrahydropteroyltriglutamate methyltransferase x0 (EC 2.1.1.14), encoded by 171028.

Subsystem: L-methionine biosynthesis I